# Metabolic pathways - Klebsiella pneumoniae subsp. pneumoniae KPNIH29 (part 5 of 11)
KEGG pathway kpv01100
Organism: Klebsiella pneumoniae subsp. pneumoniae KPNIH29 (Prokaryotes > Bacteria > Enterobacteria > Klebsiella)
Derived from the reference map by orthology, which does not show that the pathway is active here.
Only part of this genome's gene assignments is listed here.

Ascorbate degradation, ascorbate => D-xylulose-5P (module M00550, complete in this genome):
Step 4: L-Xylulose 5-phosphate <=> L-Ribulose 5-phosphate. L-Ribulose 5-phosphate <=> L-Xylulose 5-phosphate (R03244, EC 5.1.3.22). Catalysed by L-ribulose-5-phosphate 3-epimerase: KPNIH29_02345.
Step 5: L-Ribulose 5-phosphate <=> D-Xylulose 5-phosphate (R05850, EC 5.1.3.4). Catalysed by L-ribulose-5-phosphate 4-epimerase: araD (KPNIH29_02350), araD (KPNIH29_04115).

Galactonate degradation, De Ley-Doudoroff pathway, galactonate => glycerate-3P (module M00552, complete in this genome):
Step 1: D-Galactonate <=> 2-Dehydro-3-deoxy-D-galactonate. D-Galactonate <=> 2-Dehydro-3-deoxy-D-galactonate + H2O (R03033, EC 4.2.1.6). Catalysed by galactonate dehydratase: KPNIH29_26145.
Step 2: 2-Dehydro-3-deoxy-D-galactonate <=> 2-Dehydro-3-deoxy-6-phospho-D-galactonate. ATP + 2-Dehydro-3-deoxy-D-galactonate <=> ADP + 2-Dehydro-3-deoxy-6-phospho-D-galactonate (R03387, EC 2.7.1.58). Catalysed by 2-dehydro-3-deoxygalactonokinase: KPNIH29_03515, KPNIH29_26155.
Step 3: 2-Dehydro-3-deoxy-6-phospho-D-galactonate <=> D-Glyceraldehyde 3-phosphate. 2-Dehydro-3-deoxy-6-phospho-D-galactonate <=> Pyruvate + D-Glyceraldehyde 3-phosphate (R01064, EC 4.1.2.21). Catalysed by 2-dehydro-3-deoxyphosphogalactonate aldolase: KPNIH29_03520, KPNIH29_26150.
Step 4: D-Glyceraldehyde 3-phosphate <=> 3-Phospho-D-glyceroyl phosphate. Reaction R01061 (KPNIH29_10690, KPNIH29_11950, KPNIH29_13335), as in step 6 of module M00001.
Step 5: 3-Phospho-D-glyceroyl phosphate <=> 3-Phospho-D-glycerate. Reaction R01512 (KPNIH29_22260), as in step 7 of module M00001.

Und-P-alpha-L-Ara4N biosynthesis, UDP-Glc => UDP-L-Ara4FN => Und-P-alpha-L-Ara4N (module M00761, complete in this genome):
Step 1: UDP-glucose <=> UDP-glucuronate. UDP-glucose + H2O + 2 NAD+ <=> UDP-glucuronate + 2 NADH + 2 H+ (R00286, EC 1.1.1.22). Catalysed by UDPglucose 6-dehydrogenase: KPNIH29_17750.
Step 2: UDP-glucuronate <=> UDP-L-Ara4O. UDP-glucuronate + NAD+ <=> UDP-L-Ara4O + CO2 + NADH + H+ (R07658, EC 1.1.1.305). Catalysed by UDP-4-amino-4-deoxy-L-arabinose formyltransferase / UDP-glucuronic acid dehydrogenase (UDP-4-keto-hexauronic acid decarboxylating): KPNIH29_24760.
Step 3: UDP-L-Ara4O <=> UDP-L-Ara4N. UDP-L-Ara4O + L-Glutamate <=> UDP-L-Ara4N + 2-Oxoglutarate (R07659, EC 2.6.1.87). Catalysed by UDP-4-amino-4-deoxy-L-arabinose-oxoglutarate aminotransferase: KPNIH29_24770.
Step 4: UDP-L-Ara4N <=> UDP-L-Ara4FN. 10-Formyltetrahydrofolate + UDP-L-Ara4N <=> Tetrahydrofolate + UDP-L-Ara4FN (R07660, EC 2.1.2.13). Catalysed by UDP-4-amino-4-deoxy-L-arabinose formyltransferase / UDP-glucuronic acid dehydrogenase (UDP-4-keto-hexauronic acid decarboxylating): KPNIH29_24760.
Step 5: UDP-L-Ara4FN <=> Undecaprenyl phosphate alpha-L-Ara4FN. UDP-L-Ara4FN + di-trans,poly-cis-Undecaprenyl phosphate <=> Undecaprenyl phosphate alpha-L-Ara4FN + UDP (R07661, EC 2.4.2.53). Catalysed by undecaprenyl-phosphate 4-deoxy-4-formamido-L-arabinose transferase: KPNIH29_24765.
Step 6: Undecaprenyl phosphate alpha-L-Ara4FN <=> Undecaprenyl phosphate alpha-L-Ara4N. Reaction R07662.

Galacturonate degradation, bacteria, galacturonate => pyruvate + glyceraldehyde-3P (module M00631, complete in this genome):
Step 1: D-Galacturonate <=> D-Tagaturonate (R01983, EC 5.3.1.12). Catalysed by glucuronate isomerase: KPNIH29_23115.
Step 2: D-Tagaturonate <=> D-Altronate. D-Altronate + NAD+ <=> D-Tagaturonate + NADH + H+ (R02555, EC 1.1.1.58). Catalysed by tagaturonate reductase: KPNIH29_03555, KPNIH29_12955.
Step 3: D-Altronate <=> 2-Dehydro-3-deoxy-D-gluconate. D-Altronate <=> 2-Dehydro-3-deoxy-D-gluconate + H2O (R01540, EC 4.2.1.7). Catalysed by altronate hydrolase: KPNIH29_23110.
Step 4: 2-Dehydro-3-deoxy-D-gluconate <=> 2-Dehydro-3-deoxy-6-phospho-D-gluconate. Reaction R01541 (KPNIH29_24920, KPNIH29_25120), as in step 4 of module M00061.
Step 5: 2-Dehydro-3-deoxy-6-phospho-D-gluconate <=> Pyruvate + D-Glyceraldehyde 3-phosphate. Reaction R05605 (KPNIH29_16825), as in step 5 of module M00061.

Arginine succinyltransferase pathway, arginine => glutamate (module M00879, complete in this genome):
Step 1: L-Arginine <=> N2-Succinyl-L-arginine. Succinyl-CoA + L-Arginine <=> CoA + N2-Succinyl-L-arginine (R00832, EC 2.3.1.109). Catalysed by arginine N-succinyltransferase: KPNIH29_10820, KPNIH29_11905.
Step 2: N2-Succinyl-L-arginine <=> N2-Succinyl-L-ornithine. N2-Succinyl-L-arginine + 2 H2O <=> N2-Succinyl-L-ornithine + CO2 + 2 Ammonia (R04189, EC 3.5.3.23). Catalysed by succinylarginine dihydrolase: KPNIH29_10830, KPNIH29_11915.
Step 3: N2-Succinyl-L-ornithine <=> N-Succinyl-L-glutamate 5-semialdehyde. N2-Succinyl-L-ornithine + 2-Oxoglutarate <=> N-Succinyl-L-glutamate 5-semialdehyde + L-Glutamate (R04217, EC 2.6.1.81). Catalysed by succinylornithine aminotransferase: KPNIH29_10815, argD (KPNIH29_11900).
Step 4: N-Succinyl-L-glutamate 5-semialdehyde <=> N-Succinyl-L-glutamate. N-Succinyl-L-glutamate 5-semialdehyde + NAD+ + H2O <=> N-Succinyl-L-glutamate + NADH + H+ (R05049, EC 1.2.1.71). Catalysed by succinylglutamic semialdehyde dehydrogenase: astD (KPNIH29_10825), astD (KPNIH29_11910).
Step 5: N-Succinyl-L-glutamate <=> L-Glutamate. N-Succinyl-L-glutamate + H2O <=> L-Glutamate + Succinate (R00411, EC 3.5.1.96). Catalysed by succinylglutamate desuccinylase: KPNIH29_10835, KPNIH29_11920.

Molybdenum cofactor biosynthesis, GTP => molybdenum cofactor (module M00880, complete in this genome):
Step 1: GTP <=> (8S)-3',8-Cyclo-7,8-dihydroguanosine 5'-triphosphate. GTP + S-Adenosyl-L-methionine + Reduced acceptor <=> (8S)-3',8-Cyclo-7,8-dihydroguanosine 5'-triphosphate + 5'-Deoxyadenosine + L-Methionine + Acceptor (R09394, EC 4.1.99.22). Catalysed by GTP 3',8-cyclase: moaA (KPNIH29_08420).
Step 2: (8S)-3',8-Cyclo-7,8-dihydroguanosine 5'-triphosphate <=> Precursor Z. (8S)-3',8-Cyclo-7,8-dihydroguanosine 5'-triphosphate + H2O <=> Precursor Z + Diphosphate (R11372, EC 4.6.1.17). Catalysed by cyclic pyranopterin monophosphate synthase: moaC (KPNIH29_08430).
Step 3: Precursor Z <=> Molybdopterin. Precursor Z + 2 Thiocarboxy-[sulfur-carrier protein] <=> Molybdopterin + 2 Sulfur-carrier protein (R09395, EC 2.8.1.12). Catalysed by molybdopterin synthase catalytic subunit: moaE (KPNIH29_08440).
Step 4: Molybdopterin <=> Adenylated molybdopterin. ATP + Molybdopterin <=> Diphosphate + Adenylated molybdopterin (R09726, EC 2.7.7.75). Catalysed by molybdopterin adenylyltransferase: KPNIH29_08425; molybdopterin adenylyltransferase: mogA (KPNIH29_03895).
Step 5: Adenylated molybdopterin <=> Molybdoenzyme molybdenum cofactor. Adenylated molybdopterin + Molybdate <=> Molybdoenzyme molybdenum cofactor + AMP + H2O (R09735, EC 2.10.1.1). Catalysed by molybdopterin molybdotransferase: KPNIH29_08690.

Methionine degradation (module M00035, complete in this genome):
Step 1: L-Methionine <=> S-Adenosyl-L-methionine. Reaction R00177 (KPNIH29_22375), as in step 1 of module M00034.
Step 2: S-Adenosyl-L-methionine <=> S-Adenosyl-L-homocysteine. S-Adenosyl-L-methionine + DNA cytosine <=> S-Adenosyl-L-homocysteine + 5-Methylcytosine in DNA (R04858, EC 2.1.1.37). Catalysed by DNA (cytosine-5)-methyltransferase 1: KPNIH29_17155, KPNIH29_26460.
Step 3: S-Adenosyl-L-homocysteine <=> L-Homocysteine. S-Adenosyl-L-homocysteine + H2O <=> Adenosine + L-Homocysteine (R00192, EC 3.13.2.1). Catalysed by adenosylhomocysteinase: KPNIH29_17470.
Step 4: L-Serine + L-Homocysteine <=> L-Cystathionine. L-Serine + L-Homocysteine <=> L-Cystathionine + H2O (R01290, EC 4.2.1.22). Catalysed by cystathionine beta-synthase: KPNIH29_22525.

Adenine ribonucleotide biosynthesis, IMP => ADP,ATP (module M00049, complete in this genome):
Step 1: IMP <=> N6-(1,2-Dicarboxyethyl)-AMP. GTP + IMP + L-Aspartate <=> GDP + Orthophosphate + N6-(1,2-Dicarboxyethyl)-AMP (R01135, EC 6.3.4.4). Catalysed by adenylosuccinate synthase: KPNIH29_02275.
Step 2: N6-(1,2-Dicarboxyethyl)-AMP <=> AMP. N6-(1,2-Dicarboxyethyl)-AMP <=> Fumarate + AMP (R01083, EC 4.3.2.2). Catalysed by adenylosuccinate lyase: KPNIH29_10095.
Step 3: AMP <=> ADP. ATP + AMP <=> 2 ADP (R00127, EC 2.7.4.3). Catalysed by adenylate kinase: adk (KPNIH29_06210).
Step 4: ADP <=> ATP. ATP + NDP <=> ADP + Nucleoside triphosphate (R00331, EC 2.7.4.6). Catalysed by nucleoside-diphosphate kinase: KPNIH29_19600.

Polyamine biosynthesis, arginine => agmatine => putrescine => spermidine (module M00133, complete in this genome):
Step 1: L-Arginine <=> Agmatine. L-Arginine <=> Agmatine + CO2 (R00566, EC 4.1.1.19). Catalysed by arginine decarboxylase: KPNIH29_22365.
Step 2: Agmatine <=> Putrescine. Agmatine + H2O <=> Putrescine + Urea (R01157, EC 3.5.3.11). Catalysed by agmatinase: KPNIH29_22360.
Step 3: New starting compound: S-Adenosyl-L-methionine <=> S-Adenosylmethioninamine. Reaction R00178 (KPNIH29_04475), as in step 2 of module M00034.
Step 4: S-Adenosylmethioninamine + Putrescine <=> Spermidine. Reaction R01920 (KPNIH29_04480), as in step 3 of module M00034.

CMP-KDO biosynthesis, ribulose-5P => CMP-KDO (module M00063, complete in this genome):
Step 1: D-Ribulose 5-phosphate <=> D-Arabinose 5-phosphate. D-Arabinose 5-phosphate <=> D-Ribulose 5-phosphate (R01530, EC 5.3.1.13). Catalysed by arabinose-5-phosphate isomerase: KPNIH29_23580.
Step 2: D-Arabinose 5-phosphate <=> 3-Deoxy-D-manno-octulosonate 8-phosphate. 3-Deoxy-D-manno-octulosonate 8-phosphate + Orthophosphate <=> Phosphoenolpyruvate + D-Arabinose 5-phosphate + H2O (R03254, EC 2.5.1.55). Catalysed by 2-dehydro-3-deoxyphosphooctonate aldolase (KDO 8-P synthase): KPNIH29_16125.
Step 3: 3-Deoxy-D-manno-octulosonate 8-phosphate <=> 3-Deoxy-D-manno-octulosonate. 3-Deoxy-D-manno-octulosonate 8-phosphate + H2O <=> 3-Deoxy-D-manno-octulosonate + Orthophosphate (R03350, EC 3.1.3.45). Catalysed by 3-deoxy-D-manno-octulosonate 8-phosphate phosphatase (KDO 8-P phosphatase): KPNIH29_23585.
Step 4: 3-Deoxy-D-manno-octulosonate <=> CMP-3-deoxy-D-manno-octulosonate. CTP + 3-Deoxy-D-manno-octulosonate <=> Diphosphate + CMP-3-deoxy-D-manno-octulosonate (R03351, EC 2.7.7.38). Catalysed by 3-deoxy-manno-octulosonate cytidylyltransferase (CMP-KDO synthetase): KPNIH29_09145.

Assimilatory sulfate reduction, sulfate => H2S (module M00176, complete in this genome):
Step 1: Sulfate <=> Adenylyl sulfate. ATP + Sulfate <=> Diphosphate + Adenylyl sulfate (R00529, EC 2.7.7.4). Catalysed by sulfate adenylyltransferase subunit 1: cysN (KPNIH29_21030); sulfate adenylyltransferase subunit 2: KPNIH29_21035.
Step 2: Adenylyl sulfate <=> 3'-Phosphoadenylyl sulfate. ATP + Adenylyl sulfate <=> ADP + 3'-Phosphoadenylyl sulfate (R00509, EC 2.7.1.25). Catalysed by adenylylsulfate kinase: KPNIH29_21025.
Step 3: 3'-Phosphoadenylyl sulfate <=> Sulfite. Thioredoxin + 3'-Phosphoadenylyl sulfate <=> Thioredoxin disulfide + Sulfite + Adenosine 3',5'-bisphosphate (R02021, EC 1.8.4.8). Catalysed by phosphoadenosine phosphosulfate reductase: KPNIH29_21050.
Step 4: Sulfite <=> Hydrogen sulfide. Hydrogen sulfide + 3 NADP+ + 3 H2O <=> Sulfite + 3 NADPH + 3 H+ (R00858, EC 1.8.1.2). Catalysed by sulfite reductase (NADPH) flavoprotein alpha-component: cysJ (KPNIH29_21060); sulfite reductase (NADPH) hemoprotein beta-component: KPNIH29_21055.

Glycine cleavage system (module M00621, complete in this genome):
Step 1: Glycine + Lipoylprotein <=> [Protein]-S8-aminomethyldihydrolipoyllysine + CO2 (R03425, EC 1.4.4.2). Catalysed by glycine cleavage system P protein (glycine dehydrogenase): KPNIH29_22170.
Step 2: [Protein]-S8-aminomethyldihydrolipoyllysine + Tetrahydrofolate <=> Dihydrolipoylprotein + 5,10-Methylenetetrahydrofolate + Ammonia (R04125, EC 2.1.2.10). Catalysed by glycine cleavage system T protein (aminomethyltransferase): gcvT (KPNIH29_22180).
Step 3: Dihydrolipoylprotein <=> Lipoylprotein. Dihydrolipoylprotein + NAD+ <=> Lipoylprotein + NADH + H+ (R03815, EC 1.8.1.4). Catalysed by dihydrolipoyl dehydrogenase: KPNIH29_04440.
Step 4: From the substrate of step 2: Glycine + Tetrahydrofolate <=> Ammonia + 5,10-Methylenetetrahydrofolate. Glycine + Tetrahydrofolate + NAD+ <=> 5,10-Methylenetetrahydrofolate + Ammonia + CO2 + NADH + H+ (R01221, EC 1.4.1.27). Catalysed by glycine cleavage system P protein (glycine dehydrogenase): KPNIH29_22170; dihydrolipoyl dehydrogenase: KPNIH29_04440; glycine cleavage system T protein (aminomethyltransferase): gcvT; glycine cleavage system H protein: KPNIH29_22175.

Galactose degradation, Leloir pathway, galactose => alpha-D-glucose-1P (module M00632, complete in this genome):
Step 1: D-Galactose <=> alpha-D-Galactose (R10619, EC 5.1.3.3). Catalysed by aldose 1-epimerase: galM (KPNIH29_08185).
Step 2: alpha-D-Galactose <=> alpha-D-Galactose 1-phosphate. ATP + alpha-D-Galactose <=> ADP + alpha-D-Galactose 1-phosphate (R01092, EC 2.7.1.6). Catalysed by galactokinase: KPNIH29_08190.
Step 3: alpha-D-Galactose 1-phosphate + UDP-glucose <=> UDP-alpha-D-galactose + D-Glucose 1-phosphate. UDP-glucose + alpha-D-Galactose 1-phosphate <=> D-Glucose 1-phosphate + UDP-alpha-D-galactose (R00955, EC 2.7.7.12). Catalysed by UDPglucose--hexose-1-phosphate uridylyltransferase: KPNIH29_08195.
Step 4: UDP-alpha-D-galactose <=> UDP-glucose. UDP-glucose <=> UDP-alpha-D-galactose (R00291, EC 5.1.3.2). Catalysed by UDP-glucose 4-epimerase: KPNIH29_08200.

Catechol ortho-cleavage, catechol => 3-oxoadipate (module M00568, complete in this genome):
Step 1: Catechol <=> cis,cis-Muconate. Catechol + Oxygen <=> cis,cis-Muconate (R00817, EC 1.13.11.1). Catalysed by catechol 1,2-dioxygenase: KPNIH29_14260.
Step 2: cis,cis-Muconate <=> (S)-5-Oxo-2,5-dihydrofuran-2-acetate (R06989, EC 5.5.1.1). Catalysed by muconate cycloisomerase: KPNIH29_14270.
Step 3: (S)-5-Oxo-2,5-dihydrofuran-2-acetate <=> 2-Oxo-2,3-dihydrofuran-5-acetate (R06990, EC 5.3.3.4). Catalysed by muconolactone D-isomerase: KPNIH29_14265.
Step 4: 2-Oxo-2,3-dihydrofuran-5-acetate <=> 3-Oxoadipate. 2-Oxo-2,3-dihydrofuran-5-acetate + H2O <=> 3-Oxoadipate (R02991, EC 3.1.1.24). Catalysed by 3-oxoadipate enol-lactonase: KPNIH29_12420.

Leucine biosynthesis, 2-oxoisovalerate => 2-oxoisocaproate (module M00432, complete in this genome):
Step 1: 3-Methyl-2-oxobutanoic acid + Acetyl-CoA <=> alpha-Isopropylmalate. alpha-Isopropylmalate + CoA <=> Acetyl-CoA + 3-Methyl-2-oxobutanoic acid + H2O (R01213, EC 2.3.3.13). Catalysed by 2-isopropylmalate synthase: KPNIH29_04225, KPNIH29_20540.
Step 2: alpha-Isopropylmalate => (2R,3S)-3-Isopropylmalate. alpha-Isopropylmalate <=> 2-Isopropylmaleate + H2O (R03968, EC 4.2.1.33). Catalysed by 3-isopropylmalate/(R)-2-methylmalate dehydratase large subunit: KPNIH29_04215; 3-isopropylmalate/(R)-2-methylmalate dehydratase small subunit: leuD (KPNIH29_04210). Then: (2R,3S)-3-Isopropylmalate <=> 2-Isopropylmaleate + H2O (R04001, EC 4.2.1.33). Catalysed by 3-isopropylmalate/(R)-2-methylmalate dehydratase large subunit: KPNIH29_04215; 3-isopropylmalate/(R)-2-methylmalate dehydratase small subunit: leuD.
Step 3: (2R,3S)-3-Isopropylmalate <=> 4-Methyl-2-oxopentanoate. (2R,3S)-3-Isopropylmalate + NAD+ <=> (2S)-2-Isopropyl-3-oxosuccinate + NADH + H+ (R04426, EC 1.1.1.85). Catalysed by 3-isopropylmalate dehydrogenase: KPNIH29_04220. Then: 4-Methyl-2-oxopentanoate + CO2 <=> (2S)-2-Isopropyl-3-oxosuccinate (R01652). Non-enzymatic.

Fatty acid biosynthesis, initiation (module M00082, complete in this genome):
Step 1: Acetyl-CoA <=> Malonyl-CoA. ATP + Acetyl-CoA + HCO3- <=> ADP + Orthophosphate + Malonyl-CoA (R00742, EC 6.4.1.2). Catalysed by acetyl-CoA carboxylase, biotin carboxylase subunit: KPNIH29_23835; acetyl-CoA carboxylase carboxyl transferase subunit alpha: KPNIH29_04860; acetyl-CoA carboxylase carboxyl transferase subunit beta: KPNIH29_18845; acetyl-CoA/propionyl-CoA/long-chain acyl-CoA carboxylase, biotin carboxylase, biotin carboxyl carrier protein: KPNIH29_27195.
Step 2: Malonyl-CoA <=> Malonyl-[acyl-carrier protein]. Malonyl-CoA + Acyl-carrier protein <=> CoA + Malonyl-[acyl-carrier protein] (R01626, EC 2.3.1.39). Catalysed by [acyl-carrier-protein] S-malonyltransferase: KPNIH29_09830.
Step 3: From the substrate of step 1: Acetyl-CoA <=> Acetyl-[acyl-carrier protein]. Reaction R01624.
Step 4: Acetyl-[acyl-carrier protein] + Malonyl-[acyl-carrier protein] <=> Acetoacetyl-[acp]. Reaction R04355 (KPNIH29_18880, KPNIH29_09845, KPNIH29_13720), as in step 1 of module M00083.
- Alternative to steps 3-4: Acetyl-CoA + Malonyl-[acyl-carrier protein] <=> Acetoacetyl-[acp]. Acetyl-CoA + Malonyl-[acyl-carrier protein] <=> Acetoacetyl-[acp] + CoA + CO2 (R10707, EC 2.3.1.180). Catalysed by 3-oxoacyl-[acyl-carrier-protein] synthase III: KPNIH29_09825.

Pyruvate oxidation, pyruvate => acetyl-CoA (module M00307, complete in this genome):
Step 1: Pyruvate + Thiamin diphosphate => 2-(alpha-Hydroxyethyl)thiamine diphosphate. Pyruvate + Thiamin diphosphate <=> 2-(alpha-Hydroxyethyl)thiamine diphosphate + CO2 (R00014, EC 1.2.4.1, 2.2.1.6). Catalysed by pyruvate dehydrogenase E1 component: aceE (KPNIH29_04430); acetolactate synthase I/II/III large subunit: KPNIH29_00590, KPNIH29_04240, KPNIH29_15220, KPNIH29_20900, KPNIH29_22285, KPNIH29_26035; acetolactate synthase I/III small subunit: ilvH, KPNIH29_26030; acetolactate synthase II small subunit: ilvM.
Step 2: 2-(alpha-Hydroxyethyl)thiamine diphosphate + Enzyme N6-(lipoyl)lysine <=> [Dihydrolipoyllysine-residue acetyltransferase] S-acetyldihydrolipoyllysine + Thiamin diphosphate (R03270, EC 1.2.4.1). Catalysed by pyruvate dehydrogenase E1 component: aceE.
Step 3: [Dihydrolipoyllysine-residue acetyltransferase] S-acetyldihydrolipoyllysine => Acetyl-CoA + Enzyme N6-(dihydrolipoyl)lysine. Acetyl-CoA + Enzyme N6-(dihydrolipoyl)lysine <=> CoA + [Dihydrolipoyllysine-residue acetyltransferase] S-acetyldihydrolipoyllysine (R02569, EC 2.3.1.12). Catalysed by pyruvate dehydrogenase E2 component (dihydrolipoyllysine-residue acetyltransferase): aceF (KPNIH29_04435).
- Alternative to steps 1-3: Pyruvate <=> Acetyl-CoA. Pyruvate + CoA + NAD+ <=> Acetyl-CoA + CO2 + NADH + H+ (R00209, EC 1.2.1.104). Catalysed by pyruvate dehydrogenase E1 component: aceE; dihydrolipoyl dehydrogenase: KPNIH29_04440; pyruvate dehydrogenase E2 component (dihydrolipoyllysine-residue acetyltransferase): aceF. Alternatively: 2 Reduced ferredoxin + Acetyl-CoA + CO2 + 2 H+ <=> 2 Oxidized ferredoxin + Pyruvate + CoA (R01196, EC 1.2.7.1). Catalysed by pyruvate-ferredoxin/flavodoxin oxidoreductase: KPNIH29_11655, KPNIH29_17520. Alternatively: Pyruvate + CoA + Oxidized flavodoxin <=> Acetyl-CoA + CO2 + Reduced flavodoxin (R10866, EC 1.2.8.1). Catalysed by pyruvate-ferredoxin/flavodoxin oxidoreductase: KPNIH29_11655, KPNIH29_17520.
Step 4: Enzyme N6-(dihydrolipoyl)lysine <=> Enzyme N6-(lipoyl)lysine. Reaction R07618 (KPNIH29_04440), as in step 6 of module M00009.

dTDP-L-Rha biosynthesis, Glc-1P => dTDP-L-Rha (module M00793, complete in this genome):
Step 1: D-Glucose 1-phosphate <=> dTDP-glucose. dTTP + D-Glucose 1-phosphate <=> Diphosphate + dTDP-glucose (R02328, EC 2.7.7.24). Catalysed by glucose-1-phosphate thymidylyltransferase: KPNIH29_00700, KPNIH29_17765.
Step 2: dTDP-glucose <=> dTDP-4-oxo-6-deoxy-D-glucose. dTDP-glucose <=> dTDP-4-oxo-6-deoxy-D-glucose + H2O (R06513, EC 4.2.1.46). Catalysed by dTDP-glucose 4,6-dehydratase: KPNIH29_00695, KPNIH29_17770, KPNIH29_27440.
Step 3: dTDP-4-oxo-6-deoxy-D-glucose <=> dTDP-4-dehydro-beta-L-rhamnose (R06514, EC 5.1.3.13). Catalysed by dTDP-4-dehydrorhamnose 3,5-epimerase: KPNIH29_17755.
Step 4: dTDP-4-dehydro-beta-L-rhamnose <=> dTDP-L-rhamnose. dTDP-L-rhamnose + NADP+ <=> dTDP-4-dehydro-beta-L-rhamnose + NADPH + H+ (R02777, EC 1.1.1.133). Catalysed by dTDP-4-dehydrorhamnose reductase: KPNIH29_17760.

Glycogen biosynthesis, glucose-1P => glycogen/starch (module M00854, complete in this genome):
Step 1: D-Glucose 1-phosphate <=> UDP-glucose. UTP + D-Glucose 1-phosphate <=> Diphosphate + UDP-glucose (R00289, EC 2.7.7.9). Catalysed by UTP--glucose-1-phosphate uridylyltransferase: KPNIH29_15975, KPNIH29_17855.
Step 2: UDP-glucose <=> Amylose. Reaction R00292.
Step 3: From the substrate of step 1: D-Glucose 1-phosphate <=> ADP-glucose. ATP + D-Glucose 1-phosphate <=> Diphosphate + ADP-glucose (R00948, EC 2.7.7.27). Catalysed by glucose-1-phosphate adenylyltransferase: glgC (KPNIH29_24505).
Step 4: ADP-glucose <=> Amylose. ADP-glucose + Amylose <=> ADP + Amylose (R02421, EC 2.4.1.21). Catalysed by starch synthase: glgA (KPNIH29_24500).
Step 5: Amylose <=> Starch (R02110, EC 2.4.1.18). Catalysed by 1,4-alpha-glucan branching enzyme: KPNIH29_24515.

Lipoic acid biosynthesis, plants and bacteria, octanoyl-ACP => dihydrolipoyl-E2/H (module M00881, complete in this genome):
Step 1: Octanoyl-[acp] <=> [Lipoyl-carrier protein E2]-N6-octanoyl-L-lysine. Octanoyl-[acp] + Lipoyl-carrier protein E2 <=> [Lipoyl-carrier protein E2]-N6-octanoyl-L-lysine + Acyl-carrier protein (R12427, EC 2.3.1.181). Catalysed by lipoyl(octanoyl) transferase: KPNIH29_07665.
Step 2: [Lipoyl-carrier protein E2]-N6-octanoyl-L-lysine <=> Enzyme N6-(dihydrolipoyl)lysine. [Lipoyl-carrier protein E2]-N6-octanoyl-L-lysine + [Fe-S] cluster scaffold protein carrying a [4Fe-4S]2+ cluster + 2 S-Adenosyl-L-methionine + 2 Reduced [2Fe-2S] ferredoxin + 8 H+ <=> Enzyme N6-(dihydrolipoyl)lysine + [Fe-S] cluster scaffold protein + 2 Hydrogen sulfide + 4 Fe2+ + 2 L-Methionine + 2 5'-Deoxyadenosine + 2 Oxidized [2Fe-2S] ferredoxin (R12423, EC 2.8.1.8). Catalysed by lipoyl synthase: KPNIH29_07655.
Step 3: From the substrate of step 1: Octanoyl-[acp] <=> [Glycine cleavage system H]-N6-octanoyl-L-lysine. Octanoyl-[acp] + Glycine cleavage system H <=> [Glycine cleavage system H]-N6-octanoyl-L-lysine + Acyl-carrier protein (R12428, EC 2.3.1.181). Catalysed by lipoyl(octanoyl) transferase: KPNIH29_07665.
Step 4: [Glycine cleavage system H]-N6-octanoyl-L-lysine <=> Dihydrolipoylprotein. [Glycine cleavage system H]-N6-octanoyl-L-lysine + [Fe-S] cluster scaffold protein carrying a [4Fe-4S]2+ cluster + 2 S-Adenosyl-L-methionine + 2 Reduced [2Fe-2S] ferredoxin + 8 H+ <=> Dihydrolipoylprotein + [Fe-S] cluster scaffold protein + 2 Hydrogen sulfide + 4 Fe2+ + 2 L-Methionine + 2 5'-Deoxyadenosine + 2 Oxidized [2Fe-2S] ferredoxin (R12424, EC 2.8.1.8). Catalysed by lipoyl synthase: KPNIH29_07655.

Thiamine salvage pathway, HMP/HET => TMP (module M00899, complete in this genome):
Step 1: 5-(2-Hydroxyethyl)-4-methylthiazole <=> 4-Methyl-5-(2-phosphooxyethyl)thiazole. ATP + 5-(2-Hydroxyethyl)-4-methylthiazole <=> ADP + 4-Methyl-5-(2-phosphooxyethyl)thiazole (R04448, EC 2.7.1.50). Catalysed by hydroxyethylthiazole kinase: KPNIH29_18020.
Step 2: New starting compound: 4-Amino-5-hydroxymethyl-2-methylpyrimidine <=> 4-Amino-2-methyl-5-(phosphooxymethyl)pyrimidine. ATP + 4-Amino-5-hydroxymethyl-2-methylpyrimidine <=> ADP + 4-Amino-2-methyl-5-(phosphooxymethyl)pyrimidine (R03471, EC 2.7.1.49). Catalysed by hydroxymethylpyrimidine/phosphomethylpyrimidine kinase: KPNIH29_18015.
Step 3: 4-Amino-2-methyl-5-(phosphooxymethyl)pyrimidine <=> 4-Amino-5-hydroxymethyl-2-methylpyrimidine diphosphate. Reaction R04509 (KPNIH29_18015), as in step 7 of module M00127.
Step 4: 4-Amino-5-hydroxymethyl-2-methylpyrimidine diphosphate + 4-Methyl-5-(2-phosphooxyethyl)thiazole <=> Thiamin monophosphate. 4-Amino-5-hydroxymethyl-2-methylpyrimidine diphosphate + 4-Methyl-5-(2-phosphooxyethyl)thiazole <=> Diphosphate + Thiamin monophosphate (R03223, EC 2.5.1.3). Catalysed by thiamine-phosphate pyrophosphorylase: KPNIH29_01150.

dTDP-D-Fuc4NAc biosynthesis, Glc-1P => dTDP-D-Fuc4NAc (module M01025, complete in this genome):
Step 1: D-Glucose 1-phosphate <=> dTDP-glucose. Reaction R02328 (KPNIH29_00700, KPNIH29_17765), as in step 1 of module M00793.
Step 2: dTDP-glucose <=> dTDP-4-oxo-6-deoxy-D-glucose. Reaction R06513 (KPNIH29_00695, KPNIH29_17770, KPNIH29_27440), as in step 2 of module M00793.
Step 3: dTDP-4-oxo-6-deoxy-D-glucose <=> dTDP-4-amino-4,6-dideoxy-D-galactose. dTDP-4-amino-4,6-dideoxy-D-galactose + 2-Oxoglutarate <=> dTDP-4-oxo-6-deoxy-D-glucose + L-Glutamate (R04438, EC 2.6.1.59). Catalysed by dTDP-4-amino-4,6-dideoxygalactose transaminase: KPNIH29_00710.
Step 4: dTDP-4-amino-4,6-dideoxy-D-galactose <=> dTDP-4-acetamido-4,6-dideoxy-alpha-D-galactose. Acetyl-CoA + dTDP-4-amino-4,6-dideoxy-D-galactose <=> CoA + dTDP-4-acetamido-4,6-dideoxy-alpha-D-galactose (R10142, EC 2.3.1.210). Catalysed by dTDP-4-amino-4,6-dideoxy-D-galactose acyltransferase: KPNIH29_00705.

Serine biosynthesis, glycerate-3P => serine (module M00020, complete in this genome):
Step 1: 3-Phospho-D-glycerate <=> 3-Phosphonooxypyruvate. 3-Phospho-D-glycerate + NAD+ <=> 3-Phosphonooxypyruvate + NADH + H+ (R01513, EC 1.1.1.95). Catalysed by D-3-phosphoglycerate dehydrogenase / 2-oxoglutarate reductase: KPNIH29_07530, KPNIH29_22215.
Step 2: 3-Phosphonooxypyruvate <=> O-Phospho-L-serine. O-Phospho-L-serine + 2-Oxoglutarate <=> 3-Phosphonooxypyruvate + L-Glutamate (R04173, EC 2.6.1.52). Catalysed by phosphoserine aminotransferase: KPNIH29_09095.
Step 3: O-Phospho-L-serine <=> L-Serine. O-Phospho-L-serine + H2O <=> L-Serine + Orthophosphate (R00582, EC 3.1.3.3). Catalysed by phosphoserine phosphatase: serB (KPNIH29_03780).

Phenylalanine biosynthesis, chorismate => phenylpyruvate => phenylalanine (module M00024, complete in this genome):
Step 1: Chorismate <=> Prephenate (R01715, EC 5.4.99.5). Catalysed by chorismate mutase / prephenate dehydratase: pheA (KPNIH29_19985); chorismate mutase / prephenate dehydrogenase: tyrA (KPNIH29_19995).
Step 2: Prephenate <=> Phenylpyruvate. Prephenate <=> Phenylpyruvate + H2O + CO2 (R01373, EC 4.2.1.51, 4.2.1.91). Catalysed by cyclohexadienyl dehydratase: KPNIH29_20345; chorismate mutase / prephenate dehydratase: pheA.
Step 3: Phenylpyruvate <=> L-Phenylalanine. L-Phenylalanine + 2-Oxoglutarate <=> Phenylpyruvate + L-Glutamate (R00694, EC 2.6.1.1, 2.6.1.57, 2.6.1.9). Catalysed by aspartate aminotransferase: KPNIH29_09195; histidinol-phosphate aminotransferase: KPNIH29_17645; aromatic-amino-acid transaminase: KPNIH29_01465, KPNIH29_11585.

Tyrosine biosynthesis, chorismate => HPP => tyrosine (module M00025, complete in this genome):
Step 1: Chorismate <=> Prephenate. Reaction R01715 (pheA, tyrA), as in step 1 of module M00024.
Step 2: Prephenate <=> 3-(4-Hydroxyphenyl)pyruvate. Prephenate + NAD+ <=> 3-(4-Hydroxyphenyl)pyruvate + CO2 + NADH + H+ (R01728, EC 1.3.1.12). Catalysed by chorismate mutase / prephenate dehydrogenase: tyrA.
Step 3: 3-(4-Hydroxyphenyl)pyruvate <=> L-Tyrosine. L-Tyrosine + 2-Oxoglutarate <=> 3-(4-Hydroxyphenyl)pyruvate + L-Glutamate (R00734, EC 2.6.1.1, 2.6.1.57, 2.6.1.9). Catalysed by aspartate aminotransferase: KPNIH29_09195; histidinol-phosphate aminotransferase: KPNIH29_17645; aromatic-amino-acid transaminase: KPNIH29_01465, KPNIH29_11585.

Proline biosynthesis, glutamate => proline (module M00015, complete in this genome):
Step 1: L-Glutamate <=> L-Glutamyl 5-phosphate. ATP + L-Glutamate <=> ADP + L-Glutamyl 5-phosphate (R00239, EC 2.7.2.11). Catalysed by glutamate 5-kinase: KPNIH29_05295.
Step 2: L-Glutamyl 5-phosphate <=> L-Glutamate 5-semialdehyde. L-Glutamate 5-semialdehyde + Orthophosphate + NADP+ <=> L-Glutamyl 5-phosphate + NADPH + H+ (R03313, EC 1.2.1.41). Catalysed by glutamate-5-semialdehyde dehydrogenase: KPNIH29_05290.
Step 3: L-Glutamate 5-semialdehyde <=> (S)-1-Pyrroline-5-carboxylate. L-Glutamate 5-semialdehyde <=> (S)-1-Pyrroline-5-carboxylate + H2O (R03314). Non-enzymatic.
Step 4: (S)-1-Pyrroline-5-carboxylate <=> L-Proline. L-Proline + NADP+ <=> (S)-1-Pyrroline-5-carboxylate + NADPH + H+ (R01251, EC 1.5.1.2). Catalysed by pyrroline-5-carboxylate reductase: KPNIH29_05555.

Betaine biosynthesis, choline => betaine (module M00555, complete in this genome):
Step 1: Choline <=> Betaine aldehyde. Choline + Acceptor <=> Betaine aldehyde + Reduced acceptor (R01025, EC 1.1.99.1). Catalysed by choline dehydrogenase: KPNIH29_07250.
Step 2: Betaine aldehyde <=> Betaine. Betaine aldehyde + NAD+ + H2O <=> Betaine + NADH + 2 H+ (R02565, EC 1.2.1.8). Catalysed by betaine-aldehyde dehydrogenase: KPNIH29_07255. Alternatively: Betaine aldehyde + NADP+ + H2O <=> Betaine + NADPH + 2 H+ (R02566, EC 1.2.1.8). Catalysed by betaine-aldehyde dehydrogenase: KPNIH29_07255.

Assimilatory nitrate reduction, nitrate => ammonia (module M00531, complete in this genome):
Step 1: Nitrate <=> Nitrite. Nitrite + Acceptor + H2O <=> Nitrate + Reduced acceptor (R00798, EC 1.7.99.-). Catalysed by nitrate reductase / nitrite oxidoreductase, alpha subunit: narZ (KPNIH29_14295), narZ (KPNIH29_16035); nitrate reductase / nitrite oxidoreductase, beta subunit: narH (KPNIH29_14300), narH (KPNIH29_16030); assimilatory nitrate reductase catalytic subunit: KPNIH29_16065; nitrate reductase gamma subunit: narI (KPNIH29_14310), narI (KPNIH29_16020).
Step 2: Nitrite <=> Ammonia. Ammonia + 3 NAD+ + 2 H2O <=> Nitrite + 3 NADH + 3 H+ (R00787, EC 1.7.1.15, 1.7.1.4). Catalysed by nitrite reductase [NAD(P)H]: KPNIH29_16070; nitrite reductase (NADH) large subunit: KPNIH29_24280; nitrite reductase (NADH) small subunit: nirD (KPNIH29_24285). Alternatively: Ammonia + 3 NADP+ + 2 H2O <=> Nitrite + 3 NADPH + 3 H+ (R00789, EC 1.7.1.4). Catalysed by nitrite reductase [NAD(P)H]: KPNIH29_16070.

Phosphatidylethanolamine (PE) biosynthesis, PA => PS => PE (module M00093, complete in this genome):
Step 1: Phosphatidate <=> CDP-diacylglycerol. CTP + Phosphatidate <=> Diphosphate + CDP-diacylglycerol (R01799, EC 2.7.7.41). Catalysed by phosphatidate cytidylyltransferase: cdsA (KPNIH29_04810).
Step 2: CDP-diacylglycerol <=> Phosphatidylserine. CDP-diacylglycerol + L-Serine <=> CMP + Phosphatidylserine (R01800, EC 2.7.8.8). Catalysed by CDP-diacylglycerol---serine O-phosphatidyltransferase: pssA (KPNIH29_19920).
Step 3: Phosphatidylserine <=> Phosphatidylethanolamine. Phosphatidylserine <=> Phosphatidylethanolamine + CO2 (R02055, EC 4.1.1.65). Catalysed by phosphatidylserine decarboxylase: psd (KPNIH29_02170).

Arginine biosynthesis, ornithine => arginine (module M00844, complete in this genome):
Step 1: Carbamoyl phosphate + L-Ornithine <=> L-Citrulline. Carbamoyl phosphate + L-Ornithine <=> Orthophosphate + L-Citrulline (R01398, EC 2.1.3.3). Catalysed by ornithine carbamoyltransferase: KPNIH29_02720.
Step 2: L-Citrulline + L-Aspartate <=> N-(L-Arginino)succinate. ATP + L-Citrulline + L-Aspartate <=> AMP + Diphosphate + N-(L-Arginino)succinate (R01954, EC 6.3.4.5). Catalysed by argininosuccinate synthase: KPNIH29_23445.
Step 3: N-(L-Arginino)succinate <=> L-Arginine + Fumarate. N-(L-Arginino)succinate <=> Fumarate + L-Arginine (R01086, EC 4.3.2.1). Catalysed by argininosuccinate lyase: KPNIH29_00495.

GDP-Man biosynthesis, Fru-6P => GDP-Man (module M01000, complete in this genome):
Step 1: D-Fructose 6-phosphate <=> D-Mannose 6-phosphate. D-Mannose 6-phosphate <=> D-Fructose 6-phosphate (R00772, EC 5.3.1.8). Catalysed by mannose-6-phosphate isomerase: KPNIH29_12015.
